Folate biosynthesis in Gardnerella vaginalis
Subsystem of 2702.424 (emmamglass/bacterialvaginosis_interactions), a genome-scale metabolic model of Gardnerella vaginalis. It holds 4 reactions and 3 genes.
The model file names no subsystems; reactions are grouped by the subsystem or pathway that their identifiers have in BiGG, VMH, KEGG or MetaCyc, so a group may be only a fragment of its pathway.
The model names genes by KEGG entries, such as rha:RHA1_ro06665. These are probably homologs, not this organism's own genes.

reaction | equation | compartment | EC | gene rule | PMID
Aminodeoxychorismate Synthase | L-Glutamine + Chorismate <-> ADC + L-Glutamate | cytosol | 2.6.1.85 | rha:RHA1_ro06665 | -
7,8-dihydrofolate synthetase | Dihydropteroate + ATP + L-Glutamate -> Dihydrofolate + ADP + Phosphate + H+ | cytosol | 6.3.2.12, 6.3.2.17 | gva:HMPREF0424_0464 | -
Dihydroneopterin Aldolase | Dihydroneopterin <-> Glycolaldehyde + 6-hydroxymethyl dihydropterin | cytosol | 4.1.2.25 | gvg:HMPREF0421_20443 | -
2-amino-4-hydroxy-6-hydroxymethyldihydropteridine diphosphokinase | 6-hydroxymethyl dihydropterin + ATP <-> 2-Amino-4-hydroxy-6-hydroxymethyl-7-8-dihydropteridinediphosphate + AMP + 2 H+ | cytosol | 2.7.6.3 | gvg:HMPREF0421_20443 | -